One subsystem of blankName (saracardoso/Metabolic_Models), a genome-scale metabolic model of Homo sapiens: 62 reactions and 22 genes.

- H2O + palmitoyl-CoA -> CoA + H+ + palmitate in the peroxisome. MAR00709 (EC 3.1.2.2, 3.1.2.22), encoded by ACOT7 or ACOT2 or PPT1 or BAAT or ACOT4 or ACOT1 or ACOT6 or PPT2 or EGFL8. PMID 10092594, 6151837. Closed in the default model.
- dodecanoyl-[ACP] + H2O -> [ACP] + H+ + lauric acid in the cytosol. MAR02172 (EC 3.1.2.14, 3.1.2.21), encoded by OLAH or FASN. Closed in the default model.
- [ACP] + acetyl-CoA -> acetyl-[ACP] + CoA in the cytosol. MAR02150 (EC 2.3.1.85), encoded by FASN. PMID 11750882, 4452359, 6137188, 7567999, 7834997, 8962082. Closed in the default model.
- [ACP] + malonyl-CoA -> CoA + malonyl-[ACP] in the cytosol. MAR02151 (EC 2.3.1.85, 2.3.1.39), encoded by MCAT or FASN. PMID 11750882, 12882974, 4452359, 6137188, 7567999, 7834997, 8962082. Closed in the default model.
- H+ + hexadecanoyl-[ACP] + malonyl-[ACP] -> [ACP] + CO2 + 3-Oxostearoyl-ACP in the cytosol. 3-Oxoacyl-Acp Synthase, Mitochondrial Polyunsaturated Fatty Acid Biosynthesis (EC 2.3.1.85), encoded by OXSM. PMID 11750882, 4452359, 6137188, 7567999, 7834997, 8962082. Closed in the default model.
- H+ + NADPH + 3-Oxostearoyl-ACP -> NADP+ + 3-Hydroxystearoyl-ACP in the cytosol. Fatty Acid Synthase Polyunsaturated Fatty Acid Biosynthesis (EC 2.3.1.85), encoded by FASN. PMID 11750882, 4452359, 6137188, 7567999, 7834997, 8962082. Closed in the default model.
- 3-Hydroxystearoyl-ACP -> H2O + (2E)-Octadecenoyl-ACP in the cytosol. Fatty Acid Synthase Polyunsaturated Fatty Acid Biosynthesis (EC 2.3.1.85), encoded by FASN. PMID 7567999. Closed in the default model.
- H+ + NADPH + (2E)-Octadecenoyl-ACP -> NADP+ + Stearoyl-ACP in the cytosol. Fatty Acid Synthase Polyunsaturated Fatty Acid Biosynthesis (EC 2.3.1.85), encoded by FASN. PMID 7567999. Closed in the default model.
- H2O + Stearoyl-ACP -> [ACP] + H+ + stearate in the cytosol. Oleoyl-Acp Hydrolase (EC 2.3.1.85), encoded by OLAH. PMID 7567999. Closed in the default model.
- H2O + tetradecanoyl-[ACP] -> [ACP] + H+ + myristic acid in the cytosol. MAR02177 (EC 3.1.2.14, 2.3.1.85), encoded by OLAH or FASN. Closed in the default model.
- H2O + hexadecanoyl-[ACP] -> [ACP] + H+ + palmitate in the cytosol. MAR02182 (EC 3.1.2.14, 2.3.1.85), encoded by OLAH or FASN. PMID 7567999. Closed in the default model.
- 3 H+ + malonyl-CoA + 2 NADPH + palmitate -> CO2 + CoA + H2O + 2 NADP+ + stearate in the cytosol. Fas180 (EC 2.7.1.91), no gene assigned. PMID 22041191. Closed in the default model.
- H2O + tridecanoyl-[ACP] -> [ACP] + H+ + tridecylic acid in the cytosol. MAR02248 (EC 3.1.2.14, 2.3.1.85), encoded by OLAH or FASN. Closed in the default model.
- H2O + pentadecanoyl-[ACP] -> [ACP] + H+ + pentadecylic acid in the cytosol. MAR02253 (EC 3.1.2.14, 2.3.1.85), encoded by OLAH or FASN. Closed in the default model.
- H2O + heptadecanoyl-[ACP] -> [ACP] + H+ + margaric acid in the cytosol. MAR02258 (EC 3.1.2.14, 2.3.1.85), encoded by OLAH or FASN. Closed in the default model.
- H+ + linolenoyl-CoA + NADH + O2 -> (6Z,9Z,12Z,15Z)-octadecatetraenoyl-CoA + 2 H2O + NAD+ in the cytosol. Fatty Acyl Coenzyme A Desaturase (N-C18:2CoA -> N-C18:3CoA) (EC 1.14.19.1), encoded by FADS2. Closed in the default model.
- (6Z,9Z,12Z,15Z)-octadecatetraenoyl-CoA + 5 H+ + malonyl-CoA + 4 NADPH + O2 -> (8Z,11Z,14Z,17Z)-eicosatetraenoyl-CoA + CO2 + CoA + 3 H2O + 4 NADP+ in the cytosol. Fatty-Acyl Coenzyme A Elongation (N-C20:4CoA) (EC 2.3.1.86), encoded by ELOVL5 or ELOVL4 or ELOVL6 or ELOVL2. PMID 11138005, 15189125. Closed in the default model.
- (8Z,11Z,14Z,17Z)-eicosatetraenoyl-CoA + H+ + NADH + O2 -> (5Z,8Z,11Z,14Z,17Z)-eicosapentaenoyl-CoA + 2 H2O + NAD+ in the cytosol. Fatty Acyl Coenzyme A Desaturase (N-C20:4CoA -> N-C20:5CoA) (EC 1.14.19.1), encoded by FADS1.
- (5Z,8Z,11Z,14Z,17Z)-eicosapentaenoyl-CoA + 5 H+ + malonyl-CoA + 4 NADPH + O2 -> (7Z,10Z,13Z,16Z,19Z)-docosapentaenoyl-CoA + CO2 + CoA + 3 H2O + 4 NADP+ in the cytosol. Fatty-Acyl Coenzyme A Elongation (N-C20:5CoA) (EC 2.3.1.86), encoded by ELOVL5 or ELOVL4 or ELOVL6 or ELOVL2. PMID 11138005, 15189125. Closed in the default model.
- H+ + linoleoyl-CoA + NADH + O2 -> gamma-linolenoyl-CoA + 2 H2O + NAD+ in the cytosol. Fatty Acyl Coenzyme A Desaturase (N-C18:2CoA -> N-C18:3CoA) (EC 1.14.99.25), encoded by FADS2 or FADS1.
- gamma-linolenoyl-CoA + 5 H+ + malonyl-CoA + 4 NADPH + O2 -> CO2 + CoA + dihomo-gamma-linolenoyl-CoA + 3 H2O + 4 NADP+ in the cytosol. Fatty-Acyl Coenzyme A Elongation (N-C18:3CoA) (EC 2.3.1.86), encoded by ELOVL5 or ELOVL4 or ELOVL6 or ELOVL2. PMID 11138005, 15189125. Closed in the default model.
- dihomo-gamma-linolenoyl-CoA + H+ + NADH + O2 -> arachidonyl-CoA + 2 H2O + NAD+ in the cytosol. Fatty Acyl Coenzyme A Desaturase (N-C20:3CoA -> N-C20:4CoA) (EC 1.14.19.1), encoded by FADS1.
- arachidonyl-CoA + 5 H+ + malonyl-CoA + 4 NADPH + O2 -> (7Z,10Z,13Z,16Z)-docosatetraenoyl-CoA + CO2 + CoA + 3 H2O + 4 NADP+ in the cytosol. Fatty-Acyl Coenzyme A Elongation (N-C20:4CoA) (EC 2.3.1.86), encoded by ELOVL5 or ELOVL4 or ELOVL6 or ELOVL2. PMID 11138005, 15189125. Closed in the default model.
- H+ + NADH + O2 + (7Z,10Z,13Z,16Z)-docosatetraenoyl-CoA -> (4Z,7Z,10Z,13Z,16Z)-docosapentaenoyl-CoA + 2 H2O + NAD+ in the peroxisome. Fatty Acyl Coenzyme A Desaturase (N-C22:4CoA -> N-C22:5CoA) (EC 1.14.19.1), no gene assigned.
- H+ + NADH + O2 + (7Z,10Z,13Z,16Z,19Z)-docosapentaenoyl-CoA -> (4Z,7Z,10Z,13Z,16Z,19Z)-docosahexaenoyl-CoA + 2 H2O + NAD+ in the peroxisome. Fatty Acyl Coenzyme A Desaturase (N-C22:5CoA -> N-C22:6CoA) (EC 1.14.19.1), no gene assigned.
- acetyl-CoA + 9 H+ + 3 malonyl-CoA + 6 NADPH -> 3 CO2 + 3 CoA + 3 H2O + 6 NADP+ + octanoyl-CoA in the cytosol. Fatty Acyl Coenzyme A Synthase (N-C8:0CoA), Lumped Reaction (EC 2.3.1.86), encoded by FASN. PMID 11756679, 15507492, 2669958. Closed in the default model.
- 3 H+ + malonyl-CoA + 2 NADPH + octanoyl-CoA -> CO2 + CoA + decanoyl-CoA + H2O + 2 NADP+ in the cytosol. Fatty Acyl Coenzyme A Synthase (N-C10:0CoA) (EC 2.3.1.86), no gene assigned. PMID 11756679, 15507492, 2669958. Closed in the default model.
- decanoyl-CoA + 3 H+ + malonyl-CoA + 2 NADPH -> CO2 + CoA + H2O + lauroyl-CoA + 2 NADP+ in the cytosol. Fatty-Acyl Coenzyme A Synthase (N-C12:0CoA) (EC 2.3.1.86), no gene assigned. PMID 11756679, 15507492. Closed in the default model.
- 3 H+ + lauroyl-CoA + malonyl-CoA + 2 NADPH -> CO2 + CoA + H2O + myristoyl-CoA + 2 NADP+ in the cytosol. Fatty-Acyl Coenzyme A Synthase (N-C14:0CoA) (EC 2.3.1.86), no gene assigned. PMID 11756679, 15507492, 2669958. Closed in the default model.
- 3 H+ + malonyl-CoA + myristoyl-CoA + 2 NADPH -> CO2 + CoA + H2O + 2 NADP+ + palmitoyl-CoA in the cytosol. Fatty-Acyl Coenzyme A Synthase (N-C16:0CoA) (EC 2.3.1.86), no gene assigned. PMID 11756679, 15507492, 2669958. Closed in the default model.
- H+ + NADH + O2 + palmitoyl-CoA -> 2 H2O + NAD+ + palmitoleoyl-CoA in the cytosol. Palmitoyl Coenzyme A Desaturase (N-C16:0CoA -> N-C16:1CoA) (EC 1.14.19.1), encoded by SCD. PMID 14967823. Closed in the default model.
- H+ + malonyl-CoA + palmitoleoyl-CoA -> CO2 + CoA + 3-Oxo-Cis-9-Octadecenoyl Coenzyme A in the cytosol. RE3241C (EC 2.3.1.16), encoded by ELOVL5 or ELOVL4 or ELOVL6 or ELOVL2. PMID 10970790. Closed in the default model.
- H+ + NADPH + 3-Oxo-Cis-9-Octadecenoyl Coenzyme A -> NADP+ + 3(S)-Hydroxy-Cis-9-Octadecenoyl Coenzyme A in the cytosol. RE3242C (EC 2.3.1.16), no gene assigned. PMID 10970790. Closed in the default model.
- 3(S)-Hydroxy-Cis-9-Octadecenoyl Coenzyme A -> H2O + Trans,Cis-2,9-Octadecadienoyl Coenzyme A in the cytosol. RE3243C (EC 4.2.1.17), no gene assigned. PMID 10970790, 11567032, 2114179. Closed in the default model.
- H+ + NADPH + Trans,Cis-2,9-Octadecadienoyl Coenzyme A -> NADP+ + oleoyl-CoA in the cytosol. RE3244C (EC 5.1.99.4), no gene assigned. PMID 10970790. Closed in the default model.
- H+ + NADH + O2 + oleoyl-CoA -> (6Z,9Z)-octadecadienoyl-CoA + 2 H2O + NAD+ in the cytosol. Fatty Acyl Coenzyme A Desaturase (N-C18:1CoA -> N-C18:2CoA) (EC 1.14.99.25), encoded by FADS2.
- 3 H+ + malonyl-CoA + 2 NADPH + palmitoyl-CoA -> CO2 + CoA + H2O + 2 NADP+ + stearoyl-CoA in the cytosol. Fatty-Acyl Coenzyme A Synthase (N-C18:0CoA) (EC 2.3.1.86), no gene assigned. PMID 11756679, 15507492, 2669958. Closed in the default model.
- H+ + NADH + O2 + stearoyl-CoA -> 2 H2O + NAD+ + oleoyl-CoA in the cytosol. Stearoyl Coenzyme A Desaturase (N-C18:0CoA -> N-C18:1CoA) (EC 1.14.19.1), encoded by SCD. PMID 14967823. Closed in the default model.
- H+ + NADH + O2 + stearoyl-CoA -> 2 H2O + NAD+ + 11-Octadecenoyl Coenzyme A in the cytosol. Stearoyl Coenzyme A Desaturase (N-C18:0CoA -> N-C18:1CoA) (EC 1.14.19.1), encoded by SCD. PMID 14967823.
- H+ + NADH + O2 + 11-Octadecenoyl Coenzyme A -> (6Z,9Z)-octadecadienoyl-CoA + 2 H2O + NAD+ in the cytosol. Fatty Acyl Coenzyme A Desaturase (N-C18:1CoA -> N-C18:2CoA) (EC 1.14.19.1), encoded by FADS2. Closed in the default model.
- H+ + NADH + O2 + stearoyl-CoA -> (2E)-octadecenoyl-CoA + 2 H2O + NAD+ in the cytosol. Stearoyl Coenzyme A Desaturase (N-C18:0CoA -> N-C18:1CoA) (EC 1.14.19.1), encoded by SCD. PMID 14967823. Closed in the default model.
- (2E)-octadecenoyl-CoA + H+ + NADH + O2 -> (6Z,9Z)-octadecadienoyl-CoA + 2 H2O + NAD+ in the cytosol. Fatty Acyl Coenzyme A Desaturase (N-C18:1CoA -> N-C18:2CoA) (EC 1.14.99.25), encoded by FADS2.
- H+ + myristoyl-CoA + NADH + O2 -> 2 H2O + NAD+ + Tetradecenoyl Coenzyme A (N-C14:1) in the cytosol. Desaturation of Myristic Acid to 9-Tetradecenoic Acid (EC 1.14.19.1), encoded by FADS2. Closed in the default model.
- acetyl-CoA + 20 H+ + 7 malonyl-CoA + 14 NADPH -> 7 CO2 + 8 CoA + 6 H2O + 14 NADP+ + palmitate in the cytosol. B-Ketoacyl Synthetase (Palmitate, N-C16:0) (EC 2.3.1.85), no gene assigned. PMID 11756679, 15507492, 2669958. Closed in the default model.
- HMA + NADP+ -> 3-oxotetradecanoyl-[ACP] + H+ + NADPH in the cytosol. (3R)-3-Hydroxytetradecanoyl-[Acyl-Carrier-Protein]:NADP+ Oxidoreductase Fatty Acid Biosynthesis (EC 2.3.1.85), encoded by FASN. PMID 11750882, 4452359, 6137188, 7567999, 7834997, 8962082. Closed in the default model.
- H+ + malonyl-CoA + eicosanoyl-CoA -> CO2 + CoA + 3-oxodocosanoyl-CoA in the extracellular. RE0569E, encoded by LOXL2. PMID 10479480. Closed in the default model.
- H+ + malonyl-CoA + palmitoleoyl-CoA -> CO2 + CoA + 3-Oxo-Cis-9-Octadecenoyl Coenzyme A in the endoplasmic reticulum. RE3241R (EC 2.3.1.16), encoded by ELOVL5 or ELOVL1 or ELOVL6 or ELOVL2. PMID 10970790. Closed in the default model.
- H+ + NADPH + 3-Oxo-Cis-9-Octadecenoyl Coenzyme A -> NADP+ + 3(S)-Hydroxy-Cis-9-Octadecenoyl Coenzyme A in the endoplasmic reticulum. RE3242R (EC 4.2.1.17), encoded by ELOVL1. PMID 10970790. Closed in the default model.
- 3(S)-Hydroxy-Cis-9-Octadecenoyl Coenzyme A -> H2O + Trans,Cis-2,9-Octadecadienoyl Coenzyme A in the endoplasmic reticulum. RE3243R (EC 4.2.1.17), encoded by ELOVL1. PMID 10970790, 11567032, 2114179. Closed in the default model.
- H+ + NADPH + Trans,Cis-2,9-Octadecadienoyl Coenzyme A -> NADP+ + oleoyl-CoA in the endoplasmic reticulum. RE3244R, encoded by ELOVL1. PMID 10970790. Closed in the default model.
- H+ + malonyl-CoA + oleoyl-CoA -> CO2 + CoA + 3-oxo-11-cis-eicosenoyl-CoA in the endoplasmic reticulum. RE3224R, encoded by ELOVL5 or ELOVL1 or ELOVL6 or ELOVL2. PMID 10970790. Closed in the default model.
- H+ + NADPH + 3-oxo-11-cis-eicosenoyl-CoA -> NADP+ + 3(S)-hydroxy-11-cis-eicosenoyl-CoA in the endoplasmic reticulum. RE3227R, encoded by ELOVL1. PMID 10970790. Closed in the default model.
- 3(S)-hydroxy-11-cis-eicosenoyl-CoA -> H2O + trans,cis-2,11-eicosadienoyl-CoA in the endoplasmic reticulum. RE3228R, encoded by ELOVL1. PMID 10970790. Closed in the default model.
- H+ + NADPH + trans,cis-2,11-eicosadienoyl-CoA -> (11Z)-eicosenoyl-CoA + NADP+ in the endoplasmic reticulum. RE3229R, encoded by ELOVL1. PMID 10970790. Closed in the default model.
- (11Z)-eicosenoyl-CoA + H+ + malonyl-CoA -> CO2 + CoA + 3-oxo-13cis-docosenoyl-CoA in the endoplasmic reticulum. RE3225R, encoded by ELOVL5 or ELOVL1 or ELOVL6 or ELOVL2. PMID 10970790. Closed in the default model.
- H+ + NADPH + 3-oxo-13cis-docosenoyl-CoA -> NADP+ + 3(S)-hydroxy-13-cis-docosenoyl-CoA in the endoplasmic reticulum. RE3230R, encoded by ELOVL1. PMID 10970790. Closed in the default model.
- 3(S)-hydroxy-13-cis-docosenoyl-CoA -> H2O + trans,cis-2,13-docosadienoyl-CoA in the endoplasmic reticulum. RE3231R, encoded by ELOVL1. PMID 10970790. Closed in the default model.
- H+ + NADPH + trans,cis-2,13-docosadienoyl-CoA -> (13Z)-docosenoyl-CoA + NADP+ in the endoplasmic reticulum. RE3232R, encoded by ELOVL1. PMID 10970790. Closed in the default model.
- (13Z)-docosenoyl-CoA + H+ + malonyl-CoA -> CO2 + CoA + 3-oxo-cis-15-tetracosaenoyl-CoA in the endoplasmic reticulum. RE3226R, encoded by ELOVL5 or ELOVL1 or ELOVL6 or ELOVL2. PMID 10970790. Closed in the default model.
- H+ + NADPH + 3-oxo-cis-15-tetracosaenoyl-CoA -> NADP+ + 3(S)-hydroxy-cis-15-tetracosaenoyl-CoA in the endoplasmic reticulum. RE3234R (EC 1.1.1.35), encoded by ELOVL1. PMID 10970790. Closed in the default model.
- 3(S)-hydroxy-cis-15-tetracosaenoyl-CoA -> H2O + trans,cis-2,15-tetracosadienoyl-CoA in the endoplasmic reticulum. RE3235R (EC 1.1.1.35), encoded by ELOVL1. PMID 10970790. Closed in the default model.
- H+ + NADPH + trans,cis-2,15-tetracosadienoyl-CoA -> (15Z)-tetracosenoyl-CoA + NADP+ in the endoplasmic reticulum. RE3236R, encoded by ELOVL1. PMID 10970790. Closed in the default model.

Subsystem: Fatty acid biosynthesis